Redox Metabolism in an organism or community that the file does not name
Subsystem of SRR9205890.asm1 (Gibbons-Lab/2021_microbiome_course_data), a genome-scale metabolic model of an organism or community that the file does not name. It holds 5 reactions and 5 genes.
The model file names no subsystems; reactions are grouped by the subsystem or pathway that their identifiers have in BiGG, VMH, KEGG or MetaCyc, so a group may be only a fragment of its pathway.

- Formaldehyde + H2O + NAD+ → Formate + 2 H+ + NADH in the cytosol. Aldehyde dehydrogenase  formaldehyde  NAD (EC 1.2.1.46), encoded by k141_25_175. Rhea 16425, 16426; KEGG R00604; MetaNetX MNXR95732.
- 2 H+ [cytosol] + Menaquinol 8 [cytosol] + 0.5 O2 [cytosol] → H2O [cytosol] + 2 H+ [extracellular space] + Menaquinone 8 [cytosol]. CYTBD2, encoded by k141_26_42. MetaNetX MNXR97032.
- Ethanolamine + Reduced FMN + O2 → Acetaldehyde + FMN C17H19N4O9P + Nitrite + 6 H+ in the cytosol. Nitronate Monooxygenase, encoded by k141_25_48.
- Carboxymycobactin T (R=8 carbon, final carbon is carboxyl group) [cytosol] + Iron (Fe3+) [extracellular space] → Iron(III) chelated carboxymycobactin T (R=8 carbon, final carbon is carboxyl group) [cytosol]. CMCBTFL, encoded by k141_26_303 and k141_26_304. MetaNetX MNXR96798.
- Iron(III) chelated carboxymycobactin T (R=8 carbon, final carbon is carboxyl group) → Carboxymycobactin T (R=8 carbon, final carbon is carboxyl group) + Iron (Fe3+) + H+ in the cytosol. CMCBTFU, encoded by k141_26_303 and k141_26_304. MetaNetX MNXR96799.